Streptomycin biosynthesis in an organism or community that the file does not name
Subsystem of TBE6-bin-05 (celawson87/reverseEcology), a genome-scale metabolic model of an organism or community that the file does not name. It holds 4 reactions and 5 genes.
The model file names no subsystems; reactions are grouped by the subsystem or pathway that their identifiers have in BiGG, VMH, KEGG or MetaCyc, so a group may be only a fragment of its pathway.

1. dTDPglucose 4,6-hydro-lyase (rxn01997_c), EC 4.2.1.46
   dTDPglucose → H2O + dTDP-4-oxo-6-deoxy-D-glucose  (cytosol)
   Genes: TBE6-bin-05_CDS_1740

2. 1D myo Inositol 3 phosphate phosphohydrolase (rxn00883_c), EC 3.1.3.25
   H2O + Inositol 3-phosphate → Phosphate + L-Inositol  (cytosol)
   Genes: TBE6-bin-05_CDS_2224

3. myo-Inositol:NAD+ 2-oxidoreductase (rxn00879_c), EC 1.1.1.18
   NAD + L-Inositol ⇌ NADH + H+ + 2-Inosose  (cytosol)
   Genes: TBE6-bin-05_CDS_2901

4. ATP:D-glucose 6-phosphotransferase (rxn00216_c), EC 2.7.1.1, 2.7.1.2
   ATP + D-Glucose ⇌ ADP + H+ + D-glucose-6-phosphate  (cytosol)
   Genes: TBE6-bin-05_CDS_2934 or TBE6-bin-05_CDS_1853

Genes: TBE6-bin-05_CDS_1740, TBE6-bin-05_CDS_2901, TBE6-bin-05_CDS_2224, TBE6-bin-05_CDS_2934, TBE6-bin-05_CDS_1853